One subsystem of m9-EX_glc__D_e:10.0Context_Model (extrevaro/e-merlin), a genome-scale metabolic model of Escherichia coli str. K-12 substr. MG1655: 3 reactions and 2 genes.
The model file names no subsystems; reactions are grouped by the subsystem or pathway that their identifiers have in BiGG, VMH, KEGG or MetaCyc, so a group may be only a fragment of its pathway.

- 0.000223 10-Formyltetrahydrofolate [cytosol] + 0.000223 5-Methyltetrahydrofolate [cytosol] + 0.000279 Acetyl-CoA [cytosol] + 0.000223 2-Demethylmenaquinol 8 [cytosol] + 2.5e-05 [2Fe-2S] iron-sulfur cluster [cytosol] + 0.000223 Adenosylcobalamin [cytosol] + 0.000248 [4Fe-4S] iron-sulfur cluster [cytosol] + 0.499149 L-Alanine [cytosol] + 0.000223 S-Adenosyl-L-methionine [cytosol] + 0.28742 L-Arginine [cytosol] + 0.000223 FAD [cytosol] + 0.234232 L-Asparagine [cytosol] + 0.129799 CTP C9H12N3O14P3 [cytosol] + 0.000674 Copper [cytosol] + 0.234232 L-Aspartate [cytosol] + 0.006388 Fe2+ [cytosol] + 0.007428 Iron (Fe3+) [cytosol] + 0.088988 L-Cysteine [cytosol] + 54.12 ATP C10H12N5O13P3 [cytosol] + 0.024805 DATP C10H12N5O12P3 [cytosol] + 0.000116 Bis-molybdopterin guanine dinucleotide [cytosol] + 2e-06 Biotin [cytosol] + 0.025612 DCTP C9H12N3O13P3 [cytosol] + 0.004952 Calcium [cytosol] + 0.025612 DGTP C10H12N5O13P3 [cytosol] + 0.000223 Chorismate [cytosol] + 0.004952 Chloride [cytosol] + 0.000168 CoA [cytosol] + 2.4e-05 Co2+ [cytosol] + 0.255712 L-Glutamine [cytosol] + 0.255712 L-Glutamate [cytosol] + 0.024805 DTTP C10H13N2O14P3 [cytosol] + 0.595297 Glycine [cytosol] + 0.154187 Glycogen C6H10O5 [cytosol] + 0.000223 Enterochelin [cytosol] + 0.437778 L-Leucine [cytosol] + 3e-06 Lipoate (protein bound) [cytosol] + 0.333448 L-Lysine [cytosol] + 0.000223 Reduced glutathione [cytosol] + 0.209121 GTP C10H12N5O14P3 [cytosol] + 3.1e-05 Malonyl CoA C24H33N7O19P3S [cytosol] + 48.7529 H2O [cytosol] + 0.149336 L-Methionine [cytosol] + 0.000223 Heme O C49H56FeN4O5 [cytosol] + 0.008253 Magnesium [cytosol] + 0.000223 5,10-Methylenetetrahydrofolate [cytosol] + 0.092056 L-Histidine [cytosol] + 0.000658 Manganese [cytosol] + 0.012366 Phosphatidylethanolamine (dihexadecanoyl, n-C16:0) [cytosol] + 0.009618 Phosphatidylethanolamine (dihexadec-9enoyl, n-C16:1) [cytosol] + 7e-06 Molybdate [cytosol] + 0.004957 Phosphatidylethanolamine (dioctadec-11-enoyl, n-C18:1) [cytosol] + 7e-06 Molybdopterin cytosine dinucleotide [cytosol] + 7e-06 Molybdopterin guanine dinucleotide [cytosol] + 0.000223 Menaquinol 8 [cytosol] + 0.005707 Phosphatidylglycerol (dihexadecanoyl, n-C16:0) [cytosol] + 0.004439 Phosphatidylglycerol (dihexadec-9-enoyl, n-C16:1) [cytosol] + 0.002288 Phosphatidylglycerol (dioctadec-11-enoyl, n-C18:1) [cytosol] + 0.001787 NAD+ [cytosol] + 4.5e-05 NADH [cytosol] + 0.180021 L-Phenylalanine [cytosol] + 0.000112 NADP+ [cytosol] + 0.000335 NADPH [cytosol] + 0.000223 Protoheme C34H30FeN4O4 [cytosol] + 0.012379 Ammonium [cytosol] + 0.282306 L-Isoleucine [cytosol] + 0.000307 Nickel [cytosol] + 0.214798 L-Proline [cytosol] + 0.18569 Potassium [cytosol] + 0.03327 Putrescine [cytosol] + 0.000223 Pyridoxal 5'-phosphate [cytosol] + 0.000223 Ubiquinol-8 [cytosol] + 0.140101 UTP C9H11N2O15P3 [cytosol] + 0.000223 5,6,7,8-Tetrahydrofolate [cytosol] + 0.411184 L-Valine [cytosol] + 0.000223 Thiamine diphosphate [cytosol] + 0.246506 L-Threonine [cytosol] + 0.000223 Riboflavin C17H20N4O6 [cytosol] + 0.000324 Zinc [cytosol] + 0.209684 L-Serine [cytosol] + 0.000223 Siroheme C42H36FeN4O16 [cytosol] + 0.004126 Sulfate [cytosol] + 0.006744 Spermidine [cytosol] + 0.055234 L-Tryptophan [cytosol] + 9.8e-05 Succinyl-CoA [cytosol] + 0.133993 L-Tyrosine [cytosol] + 5.5e-05 Undecaprenyl diphosphate [cytosol] + 0.008151 Core oligosaccharide lipid A [extracellular space] + 0.002944 Cardiolipin (tetrahexadecanoyl, n-C16:0) [periplasm] + 0.00229 Cardiolipin (tetrahexadec-9-enoyl, n-C16:1) [periplasm] + 0.00118 Cardiolipin (tetraoctadec-11-enoyl, n-C18:1) [periplasm] + 0.005381 Two linked disacharide tetrapeptide murein units (uncrosslinked, middle of chain) [periplasm] + 0.005448 Two disacharide linked murein units, tetrapeptide corsslinked tetrapeptide (A2pm->D-ala) (middle of chain) [periplasm] + 0.000673 Three disacharide linked murein units (tetrapeptide crosslinked tetrapeptide (A2pm->D-ala) & tetrapeptide corsslinked tetrapeptide (A2pm->D-ala)) (middle of chain) [periplasm] + 0.031798 Phosphatidylethanolamine (dihexadecanoyl, n-C16:0) [periplasm] + 0.024732 Phosphatidylethanolamine (dihexadec-9enoyl, n-C16:1) [periplasm] + 0.012747 Phosphatidylethanolamine (dioctadec-11-enoyl, n-C18:1) [periplasm] + 0.004892 Phosphatidylglycerol (dihexadecanoyl, n-C16:0) [periplasm] + 0.003805 Phosphatidylglycerol (dihexadec-9-enoyl, n-C16:1) [periplasm] + 0.001961 Phosphatidylglycerol (dioctadec-11-enoyl, n-C18:1) [periplasm] + 0.001345 Two linked disacharide tripeptide murein units (uncrosslinked, middle of chain) [periplasm] + 0.000605 Two disacharide linked murein units, tripeptide crosslinked tetrapeptide (A2pm->D-ala) (middle of chain) [periplasm] → 53.95 ADP C10H12N5O10P2 [cytosol] + 53.95 H+ [cytosol] + 53.9459 Phosphate [cytosol] + 0.749831 Diphosphate [cytosol]. E. coli biomass objective function (iJO1366) - WT - with 53.95 GAM estimate, no gene assigned.
- ATP C10H12N5O13P3 + H2O → ADP C10H12N5O10P2 + H+ + Phosphate in the cytosol. ATP maintenance requirement (EC 3.6.1.15, 3.6.1.3, 3.6.1.5), no gene assigned.
- ATP C10H12N5O13P3 + H2O → ADP C10H12N5O10P2 + H+ + Phosphate in the cytosol. Nucleoside-triphosphatase (ATP) (EC 3.6.1.15, 3.6.1.3, 3.6.1.5), encoded by hscC or rsgA.

Genes: hscC, rsgA

Subsystem: Biomass and maintenance functions